One subsystem of reduced_model_S40 (LewisLabUCSD/iCHO3K), a genome-scale metabolic model of an organism or community that the file does not name: 44 reactions and 13 genes.

reaction | equation | compartment | EC | gene rule | PMID
chondroitin sulfate A proteoglycan protease, lysosome (endosome) | h2o + chondroitin sulfate a (galnac4s-glca) proteoglycan → protein-linked serine residue (glycosaminoglycan attachment site) + chondroitin sulfate a (galnac4s-glca), free chain | lysosome | - | Hyal1 | -
Beta-N-Acetylhexosaminidase A, Lysosomal | 2 h2o + chondroitin sulfate a (galnac4s-glca), free chain → H+ + sulfate + n-acetyl-d-galactosamine + chondroitin sulfate a (galnac4s-glca), degradation product 2 | lysosome | - | Hexa or (Hexa and LOC100756663 and LOC100756951 and LOC100766960) | -
beta-glucuronidase, lysosomal | h2o + chondroitin sulfate a (galnac4s-glca), degradation product 2 → d-glucuronate + chondroitin sulfate a (galnac4s-glca), degradation product 3 | lysosome | - | Gusb | -
N-acetylgalactosamine-4-sulfatase, lysosomal | h2o + chondroitin sulfate a (galnac4s-glca), degradation product 3 ⇌ H+ + sulfate + chondroitin sulfate a (galnac4s-glca), degradation product 4 | lysosome | - | Arsb | -
beta-N-acetylhexosaminidase, lysosomal | h2o + chondroitin sulfate a (galnac4s-glca), degradation product 4 → n-acetyl-d-galactosamine + chondroitin sulfate a (galnac4s-glca), degradation product 5 | lysosome | - | Hexa or (Hexa and LOC100756663 and LOC100756951 and LOC100766960) | -
degradation of proteoglycan linkage region, lysosomal | 4 h2o + chondroitin sulfate a (galnac4s-glca), degradation product 5 → H+ + 2 d-galactose + d-glucuronate + sulfate + aldehydo-d-xylose | lysosome | - | - | -
N-acetylgalactosamine-4-sulfatase, lysosomal | h2o + chondroitin sulfate a (galnac4s-glca), free chain ⇌ H+ + sulfate + chondroitin sulfate a (galnac4s-glca), degradation product 1 | lysosome | - | Arsb | -
beta-N-acetylhexosaminidase, lysosomal | h2o + chondroitin sulfate a (galnac4s-glca), degradation product 1 → n-acetyl-d-galactosamine + chondroitin sulfate a (galnac4s-glca), degradation product 2 | lysosome | - | Hexa or (Hexa and LOC100756663 and LOC100756951 and LOC100766960) | -
N-acetylgalactosamine-4-sulfatase, lysosomal | h2o + chondroitin sulfate b / dermatan sulfate (idoa2s-galnac4s), free chain ⇌ H+ + sulfate + chondroitin sulfate b / dermatan sulfate (idoa2s-galnac4s), degradation product 1 | lysosome | - | Arsb | -
beta-N-acetylhexosaminidase, lysosomal | h2o + chondroitin sulfate b / dermatan sulfate (idoa2s-galnac4s), degradation product 1 → n-acetyl-d-galactosamine + chondroitin sulfate b / dermatan sulfate (idoa2s-galnac4s), degradation product 2 | lysosome | - | Hexa or (Hexa and LOC100756663 and LOC100756951 and LOC100766960) | -
iduronate-2-sulfatase, lysosomal | h2o + chondroitin sulfate b / dermatan sulfate (idoa2s-galnac4s), degradation product 2 → H+ + sulfate + chondroitin sulfate b / dermatan sulfate (idoa2s-galnac4s), degradation product 3 | lysosome | - | Ids | -
alpha-L-iduronidase, lysosomal | h2o + chondroitin sulfate b / dermatan sulfate (idoa2s-galnac4s), degradation product 3 → l-iduronate + chondroitin sulfate a (galnac4s-glca), degradation product 3 | lysosome | - | Idua | -
N-acetylgalactosamine-4-sulfatase, lysosomal | h2o + chondroitin sulfate e (galnac4,6dis-glca), free chain ⇌ H+ + sulfate + chondroitin sulfate e (galnac4,6dis-glca), degradation product 1 | lysosome | - | Arsb | -
N-acetylgalactosamine-6-sulfatase, lysosomal | h2o + chondroitin sulfate e (galnac4,6dis-glca), degradation product 1 ⇌ H+ + sulfate + chondroitin sulfate e (galnac4,6dis-glca), degradation product 2 | lysosome | - | Ctsa and Glb1 and Galns and Neu1 | -
beta-N-acetylhexosaminidase, lysosomal | h2o + chondroitin sulfate e (galnac4,6dis-glca), degradation product 2 → n-acetyl-d-galactosamine + chondroitin sulfate e (galnac4,6dis-glca), degradation product 3 | lysosome | - | Hexa or (Hexa and LOC100756663 and LOC100756951 and LOC100766960) | -
beta-glucuronidase, lysosomal | h2o + chondroitin sulfate e (galnac4,6dis-glca), degradation product 3 → d-glucuronate + chondroitin sulfate e (galnac4,6dis-glca), degradation product 4 | lysosome | - | Gusb | -
Beta-N-Acetylhexosaminidase A, Lysosomal | 3 h2o + chondroitin sulfate e (galnac4,6dis-glca), degradation product 4 → 2 H+ + 2 sulfate + n-acetyl-d-galactosamine + chondroitin sulfate e (galnac4,6dis-glca), degradation product 7 | lysosome | - | Hexa or (Hexa and LOC100756663 and LOC100756951 and LOC100766960) | -
degradation of proteoglycan linkage region, lysosomal | 5 h2o + chondroitin sulfate e (galnac4,6dis-glca), degradation product 7 → 2 H+ + 2 d-galactose + d-glucuronate + 2 sulfate + aldehydo-d-xylose | lysosome | - | - | -
N-acetylgalactosamine-4-sulfatase, lysosomal | h2o + chondroitin sulfate e (galnac4,6dis-glca), degradation product 4 ⇌ H+ + sulfate + chondroitin sulfate e (galnac4,6dis-glca), degradation product 5 | lysosome | - | Arsb | -
N-acetylgalactosamine-6-sulfatase, lysosomal | h2o + chondroitin sulfate e (galnac4,6dis-glca), degradation product 5 ⇌ H+ + sulfate + chondroitin sulfate e (galnac4,6dis-glca), degradation product 6 | lysosome | - | Ctsa and Glb1 and Galns and Neu1 | -
beta-N-acetylhexosaminidase, lysosomal | h2o + chondroitin sulfate e (galnac4,6dis-glca), degradation product 6 → n-acetyl-d-galactosamine + chondroitin sulfate e (galnac4,6dis-glca), degradation product 7 | lysosome | - | Hexa or (Hexa and LOC100756663 and LOC100756951 and LOC100766960) | -
N-acetylgalactosamine-6-sulfatase, lysosomal | h2o + chondroitin sulfate c (galnac6s-glca), free chain ⇌ H+ + sulfate + chondroitin sulfate c (galnac6s-glca), degradation product 1 | lysosome | - | Ctsa and Glb1 and Galns and Neu1 | -
beta-N-acetylhexosaminidase, lysosomal | h2o + chondroitin sulfate c (galnac6s-glca), degradation product 1 → n-acetyl-d-galactosamine + chondroitin sulfate c (galnac6s-glca), degradation product 2 | lysosome | - | Hexa or (Hexa and LOC100756663 and LOC100756951 and LOC100766960) | -
beta-glucuronidase, lysosomal | h2o + chondroitin sulfate c (galnac6s-glca), degradation product 2 → d-glucuronate + chondroitin sulfate c (galnac6s-glca), degradation product 3 | lysosome | - | Gusb | -
Beta-N-Acetylhexosaminidase A, Lysosomal | 2 h2o + chondroitin sulfate c (galnac6s-glca), degradation product 3 → H+ + sulfate + n-acetyl-d-galactosamine + chondroitin sulfate c (galnac6s-glca), degradation product 5 | lysosome | - | Hexa or (Hexa and LOC100756663 and LOC100756951 and LOC100766960) | -
degradation of proteoglycan linkage region, lysosomal | 4 h2o + chondroitin sulfate c (galnac6s-glca), degradation product 5 → H+ + 2 d-galactose + d-glucuronate + sulfate + aldehydo-d-xylose | lysosome | - | - | -
N-acetylgalactosamine-6-sulfatase, lysosomal | h2o + chondroitin sulfate c (galnac6s-glca), degradation product 3 ⇌ H+ + sulfate + chondroitin sulfate c (galnac6s-glca), degradation product 4 | lysosome | - | Ctsa and Glb1 and Galns and Neu1 | -
beta-N-acetylhexosaminidase, lysosomal | h2o + chondroitin sulfate c (galnac6s-glca), degradation product 4 → n-acetyl-d-galactosamine + chondroitin sulfate c (galnac6s-glca), degradation product 5 | lysosome | - | Hexa or (Hexa and LOC100756663 and LOC100756951 and LOC100766960) | -
N-acetylgalactosamine-6-sulfatase, lysosomal | h2o + chondroitin sulfate d (glcnac6s-glca2s), free chain ⇌ H+ + sulfate + chondroitin sulfate d (glcnac6s-glca2s), degradation product 1 | lysosome | - | Ctsa and Glb1 and Galns and Neu1 | -
beta-N-acetylhexosaminidase, lysosomal | h2o + chondroitin sulfate d (glcnac6s-glca2s), degradation product 1 → n-acetyl-d-galactosamine + chondroitin sulfate d (glcnac6s-glca2s), degradation product 2 | lysosome | - | Hexa or (Hexa and LOC100756663 and LOC100756951 and LOC100766960) | -
glucuronate-2-sulfatase, lysosomal | h2o + chondroitin sulfate d (glcnac6s-glca2s), degradation product 2 → H+ + sulfate + chondroitin sulfate d (glcnac6s-glca2s), degradation product 3 | lysosome | - | - | -
beta-glucuronidase, lysosomal | h2o + chondroitin sulfate d (glcnac6s-glca2s), degradation product 3 → d-glucuronate + chondroitin sulfate d (glcnac6s-glca2s), degradation product 4 | lysosome | - | Gusb | -
Beta-N-Acetylhexosaminidase A, Lysosomal | 2 h2o + chondroitin sulfate d (glcnac6s-glca2s), degradation product 4 → H+ + sulfate + n-acetyl-d-galactosamine + chondroitin sulfate d (glcnac6s-glca2s), degradation product 6 | lysosome | - | Hexa or (Hexa and LOC100756663 and LOC100756951 and LOC100766960) | -
glucuronate-2-sulfatase, lysosomal | h2o + chondroitin sulfate d (glcnac6s-glca2s), degradation product 6 → H+ + sulfate + chondroitin sulfate c (galnac6s-glca), degradation product 5 | lysosome | - | - | -
N-acetylgalactosamine-6-sulfatase, lysosomal | h2o + chondroitin sulfate d (glcnac6s-glca2s), degradation product 4 ⇌ H+ + sulfate + chondroitin sulfate d (glcnac6s-glca2s), degradation product 5 | lysosome | - | Ctsa and Glb1 and Galns and Neu1 | -
beta-N-acetylhexosaminidase, lysosomal | h2o + chondroitin sulfate d (glcnac6s-glca2s), degradation product 5 → n-acetyl-d-galactosamine + chondroitin sulfate d (glcnac6s-glca2s), degradation product 6 | lysosome | - | Hexa or (Hexa and LOC100756663 and LOC100756951 and LOC100766960) | -
chondroitin sulfate B proteoglycan protease, lysosome (endosome) | h2o + chondroitin sulfate b / dermatan sulfate (idoa2s-galnac4s) proteoglycan → protein-linked serine residue (glycosaminoglycan attachment site) + chondroitin sulfate b / dermatan sulfate (idoa2s-galnac4s), free chain | lysosome | - | Hyal1 | -
Beta-N-Acetylhexosaminidase A, Lysosomal | 2 h2o + chondroitin sulfate b / dermatan sulfate (idoa2s-galnac4s), free chain → H+ + sulfate + n-acetyl-d-galactosamine + chondroitin sulfate b / dermatan sulfate (idoa2s-galnac4s), degradation product 2 | lysosome | - | Hexa or (Hexa and LOC100756663 and LOC100756951 and LOC100766960) | -
chondroitin sulfate C proteoglycan protease, lysosome (endosome) | h2o + chondroitin sulfate c (galnac6s-glca) proteoglycan → protein-linked serine residue (glycosaminoglycan attachment site) + chondroitin sulfate c (galnac6s-glca), free chain | lysosome | - | Hyal1 | -
Beta-N-Acetylhexosaminidase A, Lysosomal | 2 h2o + chondroitin sulfate c (galnac6s-glca), free chain → H+ + sulfate + n-acetyl-d-galactosamine + chondroitin sulfate c (galnac6s-glca), degradation product 2 | lysosome | - | Hexa or (Hexa and LOC100756663 and LOC100756951 and LOC100766960) | -
chondroitin sulfate D proteoglycan protease, lysosome (endosome) | h2o + chondroitin sulfate d (glcnac6s-glca2s) proteoglycan → protein-linked serine residue (glycosaminoglycan attachment site) + chondroitin sulfate d (glcnac6s-glca2s), free chain | lysosome | - | Hyal1 | -
Beta-N-Acetylhexosaminidase A, Lysosomal | 2 h2o + chondroitin sulfate d (glcnac6s-glca2s), free chain → H+ + sulfate + n-acetyl-d-galactosamine + chondroitin sulfate d (glcnac6s-glca2s), degradation product 2 | lysosome | - | Hexa or (Hexa and LOC100756663 and LOC100756951 and LOC100766960) | -
chondroitin sulfate E proteoglycan protease, lysosome (endosome) | h2o + chondroitin sulfate e (galnac4,6dis-glca) proteoglycan → protein-linked serine residue (glycosaminoglycan attachment site) + chondroitin sulfate e (galnac4,6dis-glca), free chain | lysosome | - | Hyal1 | -
Beta-N-Acetylhexosaminidase A, Lysosomal | 3 h2o + chondroitin sulfate e (galnac4,6dis-glca), free chain → 2 H+ + 2 sulfate + n-acetyl-d-galactosamine + chondroitin sulfate e (galnac4,6dis-glca), degradation product 3 | lysosome | - | Hexa or (Hexa and LOC100756663 and LOC100756951 and LOC100766960) | -

Genes: Hyal1, Gusb, Idua, Hexa, LOC100756663, LOC100756951, LOC100766960, Ids, Arsb, Ctsa, Glb1, Galns, Neu1

Subsystem: CHONDROITIN SULFATE DEGRADATION